Cellulomonas_SEED_model (itsamit/GCM): Reactions with no subsystem (part 1 of 3)
Organism: an organism or community that the file does not name
372 reactions and 250 genes.

reaction | equation | compartment | EC | gene rule | PMID
EX_cpd11416_b | Biomass ⇌ | cytosol_0 | - | - | -
EX_cpd00067_b | H+ ⇌ | extracellular_0 | - | - | -
EX_cpd00276_b | GLUM → | extracellular_0 | - | - | - Closed in the default model.
EX_cpd00082_b | D-Fructose → | extracellular_0 | - | - | - Closed in the default model.
EX_cpd00001_b | H2O ⇌ | extracellular_0 | - | - | -
EX_cpd00023_b | L-Glutamate → | extracellular_0 | - | - | - Closed in the default model.
EX_cpd00058_b | Cu2+ ⇌ | extracellular_0 | - | - | -
EX_cpd00107_b | L-Leucine → | extracellular_0 | - | - | - Closed in the default model.
EX_cpd00013_b | NH3 ⇌ | extracellular_0 | - | - | -
EX_cpd00051_b | L-Arginine → | extracellular_0 | - | - | - Closed in the default model.
EX_cpd00064_b | Ornithine ⇌ | extracellular_0 | - | - | -
EX_cpd00100_b | Glycerol ⇌ | extracellular_0 | - | - | -
EX_cpd00034_b | Zn2+ ⇌ | extracellular_0 | - | - | -
EX_cpd10516_b | fe3 ⇌ | extracellular_0 | - | - | -
EX_cpd00027_b | D-Glucose ⇌ | extracellular_0 | - | - | -
EX_cpd00322_b | L-Isoleucine ⇌ | extracellular_0 | - | - | -
EX_cpd00122_b | N-Acetyl-D-glucosamine → | extracellular_0 | - | - | - Closed in the default model.
EX_cpd00254_b | Mg ⇌ | extracellular_0 | - | - | -
EX_cpd00205_b | K+ ⇌ | extracellular_0 | - | - | -
EX_cpd00048_b | Sulfate ⇌ | extracellular_0 | - | - | -
EX_cpd00030_b | Mn2+ ⇌ | extracellular_0 | - | - | -
EX_cpd00149_b | Co2+ ⇌ | extracellular_0 | - | - | -
EX_cpd00226_b | HYXN → | extracellular_0 | - | - | - Closed in the default model.
EX_cpd00007_b | O2 ⇌ | extracellular_0 | - | - | -
EX_cpd00156_b | L-Valine → | extracellular_0 | - | - | - Closed in the default model.
EX_cpd00011_b | CO2 → | extracellular_0 | - | - | - Closed in the default model.
EX_cpd00063_b | Ca2+ ⇌ | extracellular_0 | - | - | -
EX_cpd00009_b | Phosphate ⇌ | extracellular_0 | - | - | -
EX_cpd00099_b | Cl- ⇌ | extracellular_0 | - | - | -
rxn00390_c0: N-Acyl-L-aspartate amidohydrolase | H2O + N-Acyl-L-aspartate ⇌ L-Aspartate + Carboxylic | cytosol_0 | 3.5.1.15 | fig|6666666.1000126.peg.3526 | -
rxn12637_c0: aminopeptidase | H2O + gly-asp-L ⇌ Glycine + L-Aspartate | cytosol_0 | 3.4.13.18 | fig|6666666.1000126.peg.2645 or fig|6666666.1000126.peg.1310 or fig|6666666.1000126.peg.2998 or fig|6666666.1000126.peg.1930 or fig|6666666.1000126.peg.81 or fig|6666666.1000126.peg.1270 or fig|6666666.1000126.peg.477 | -
rxn12846_c0: Gly-Phe aminopeptidase | H2O + Gly-Phe ⇌ Glycine + L-Phenylalanine | cytosol_0 | 3.4.11.2 | fig|6666666.1000126.peg.2645 or fig|6666666.1000126.peg.1310 or fig|6666666.1000126.peg.2998 or fig|6666666.1000126.peg.1930 or fig|6666666.1000126.peg.1270 or fig|6666666.1000126.peg.81 or fig|6666666.1000126.peg.477 | -
rxn12641_c0: aminopeptidase | H2O + L-alanylglycine ⇌ Glycine + L-Alanine | cytosol_0 | 3.4.13.18 | fig|6666666.1000126.peg.2998 or fig|6666666.1000126.peg.1930 or fig|6666666.1000126.peg.2645 or fig|6666666.1000126.peg.1310 or fig|6666666.1000126.peg.81 or fig|6666666.1000126.peg.1270 or fig|6666666.1000126.peg.477 | -
rxn12847_c0: Gly-Try aminopeptidase | H2O + Gly-Tyr ⇌ Glycine + L-Tyrosine | cytosol_0 | 3.4.11.2 | fig|6666666.1000126.peg.1310 or fig|6666666.1000126.peg.2645 or fig|6666666.1000126.peg.1930 or fig|6666666.1000126.peg.2998 or fig|6666666.1000126.peg.81 or fig|6666666.1000126.peg.1270 or fig|6666666.1000126.peg.477 | -
rxn12646_c0: aminopeptidase | H2O + Gly-Gln ⇌ Glycine + L-Glutamine | cytosol_0 | 3.4.13.18 | fig|6666666.1000126.peg.2645 or fig|6666666.1000126.peg.1310 or fig|6666666.1000126.peg.2998 or fig|6666666.1000126.peg.1930 or fig|6666666.1000126.peg.1270 or fig|6666666.1000126.peg.81 or fig|6666666.1000126.peg.477 | -
rxn12844_c0: Gly-Cys aminopeptidase | H2O + Gly-Cys ⇌ Glycine + L-Cysteine | cytosol_0 | 3.4.11.2 | fig|6666666.1000126.peg.1930 or fig|6666666.1000126.peg.2998 or fig|6666666.1000126.peg.1310 or fig|6666666.1000126.peg.2645 or fig|6666666.1000126.peg.1270 or fig|6666666.1000126.peg.81 or fig|6666666.1000126.peg.477 | -
rxn12634_c0: methionyl aminopeptidase | H2O + gly-glu-L ⇌ L-Glutamate + Glycine | cytosol_0 | - | fig|6666666.1000126.peg.1930 or fig|6666666.1000126.peg.2998 or fig|6666666.1000126.peg.1310 or fig|6666666.1000126.peg.2645 or fig|6666666.1000126.peg.81 or fig|6666666.1000126.peg.1270 or fig|6666666.1000126.peg.477 | -
rxn01210_c0: 10-Formyltetrahydrofolate:L-glutamate ligase (ADP-forming) | ATP + L-Glutamate + 10-Formyltetrahydrofolate → ADP + Phosphate + H+ + 10-Formyl-THF-L-glutamate | cytosol_0 | 6.3.2.12, 6.3.2.17 | fig|6666666.1000126.peg.544 and fig|6666666.1000126.peg.544 | -
rxn12640_c0: methionyl aminopeptidase | H2O + ala-L-glu-L ⇌ L-Glutamate + L-Alanine | cytosol_0 | - | fig|6666666.1000126.peg.1930 or fig|6666666.1000126.peg.2998 or fig|6666666.1000126.peg.1310 or fig|6666666.1000126.peg.2645 or fig|6666666.1000126.peg.1270 or fig|6666666.1000126.peg.81 or fig|6666666.1000126.peg.477 | -
rxn02339_c0: 4-Hydroxy-L-glutamate:2-oxoglutarate aminotransferase | 2-Oxoglutarate + 4-Hydroxy-L-glutamate ⇌ L-Glutamate + 4-Hydroxy-2-oxoglutarate | cytosol_0 | 2.6.1.23 | fig|6666666.1000126.peg.132 or fig|6666666.1000126.peg.1980 or fig|6666666.1000126.peg.1265 or fig|6666666.1000126.peg.1081 | -
rxn00181_c0: ATP:L-glutamate 1-phosphotransferase | ATP + L-Glutamate + H+ ⇌ ADP + L-Glutamyl 1-phosphate | cytosol_0 | 2.7.2.13 | fig|6666666.1000126.peg.1015 | -
bio1: GramNegativeBiomass auto biomass | 0.00309647 Cu2+ + 0.00309647 TPP + 0.00309647 Riboflavin + 0.0160207 dGTP + DNA + 0.00309647 Zn2+ + 0.00309647 ACP + 0.00309647 2-Demethylmenaquinone + 0.00309647 5-Methyltetrahydrofolate + 0.00309647 Tetrahydrofolate + 0.00309647 K+ + 0.010648 Anteisoheptadecanoylcardiolipin (B. + 0.010648 Stearoylcardiolipin (B. + 0.00309647 Mn2+ + 0.010648 Isoheptadecanoylcardiolipin (B. + 0.120677 L-Tyrosine + 0.0250106 core oligosaccharide lipid A + 0.0160207 TTP + 0.50987 Glycine + 0.010648 phosphatidylethanolamine + 0.427934 L-Alanine + 0.00309647 NAD + 0.154519 L-Phenylalanine + 0.00309647 Putrescine + 0.00309647 Co2+ + 0.219088 L-Glutamine + 0.00309647 FAD + 0.00309647 Spermidine + 0.246697 L-Arginine + 0.211073 L-Threonine + 0.135407 GTP + 0.219088 L-Glutamate + 0.00309647 Fe2+ + 0.200831 L-Aspartate + 0.0792636 L-Histidine + 0.00309647 Cl- + 0.00309647 Ubiquinone-8 + 0.00309647 GSH + 0.0841036 CTP + 0.184355 L-Proline + 0.0472019 L-Tryptophan + 0.285438 L-Lysine + 0.00309647 Heme + Protein + 0.127801 L-Methionine + 0.0250106 Peptidoglycan polymer (n subunits) + 0.00309647 Ca2+ + RNA + 0.179456 L-Serine + 35.5403 H2O + 0.00309647 Menaquinone + 0.352233 L-Valine + 0.00309647 Siroheme + 0.00309647 S-Adenosyl-L-methionine + 0.010648 Diisoheptadecanoylphosphatidylethanolamine + 0.0160207 dCTP + 0.0160207 dATP + 0.00309647 Calomide + 0.0250106 Bactoprenyl + 40.1102 ATP + 0.010648 Phosphatidylglycerol + 0.0761465 L-Cysteine + 0.00309647 Mg + 0.00309647 Pyridoxal + 0.0908319 UTP + 0.00309647 fe3 + 0.010648 Dianteisoheptadecanoylphosphatidylglycerol + 0.375389 L-Leucine + 0.241799 L-Isoleucine + 0.00309647 10-Formyltetrahydrofolate + 0.00309647 NADP + 0.00309647 Sulfate + 0.200831 L-Asparagine + 0.010648 Dianteisoheptadecanoylphosphatidylethanolamine + 0.00309647 CoA + 0.010648 Diisoheptadecanoylphosphatidylglycerol → 39.9969 Phosphate + 0.484601 PPi + 0.00309647 Dimethylbenzimidazole + 0.00309647 apo-ACP + 0.0250106 Peptidoglycan polymer (n-1 subunits) + 0.00309647 Cobinamide + Biomass + 40 ADP + 40 H+ | cytosol_0 | - | - | -
rxn10199_c0: Peptidoglycan subunit synthesis | Undecaprenyl-diphospho-N-acetylmuramoyl--N-acetylglucosamine-L-ala-D-glu-meso-2-6-diaminopimeloyl-D-ala-D-ala + Peptidoglycan polymer (n-1 subunits) ⇌ Bactoprenyl + Peptidoglycan polymer (n subunits) | cytosol_0 | - | fig|6666666.1000126.peg.2862 or fig|6666666.1000126.peg.2356 | -
rxn12644_c0: methionyl aminopeptidase | H2O + ala-L-Thr-L ⇌ L-Alanine + L-Threonine | cytosol_0 | - | fig|6666666.1000126.peg.2645 or fig|6666666.1000126.peg.1310 or fig|6666666.1000126.peg.2998 or fig|6666666.1000126.peg.1930 or fig|6666666.1000126.peg.81 or fig|6666666.1000126.peg.1270 or fig|6666666.1000126.peg.477 | -
rxn12639_c0: aminopeptidase | H2O + Ala-Gln ⇌ L-Alanine + L-Glutamine | cytosol_0 | 3.4.13.18 | fig|6666666.1000126.peg.1310 or fig|6666666.1000126.peg.2645 or fig|6666666.1000126.peg.1930 or fig|6666666.1000126.peg.2998 or fig|6666666.1000126.peg.1270 or fig|6666666.1000126.peg.81 or fig|6666666.1000126.peg.477 | -
rxn12633_c0: aminopeptidase | H2O + ala-L-asp-L ⇌ L-Alanine + L-Aspartate | cytosol_0 | 3.4.13.18 | fig|6666666.1000126.peg.1310 or fig|6666666.1000126.peg.2645 or fig|6666666.1000126.peg.1930 or fig|6666666.1000126.peg.2998 or fig|6666666.1000126.peg.1270 or fig|6666666.1000126.peg.81 or fig|6666666.1000126.peg.477 | -
rxn12642_c0: aminopeptidase | H2O + Ala-His ⇌ L-Alanine + L-Histidine | cytosol_0 | 3.4.13.18 | fig|6666666.1000126.peg.2998 or fig|6666666.1000126.peg.1930 or fig|6666666.1000126.peg.2645 or fig|6666666.1000126.peg.1310 or fig|6666666.1000126.peg.1270 or fig|6666666.1000126.peg.81 or fig|6666666.1000126.peg.477 | -
rxn12636_c0: methionyl aminopeptidase | H2O + H+ + met-L-ala-L ⇌ L-Alanine + L-Methionine | cytosol_0 | - | fig|6666666.1000126.peg.1310 or fig|6666666.1000126.peg.2645 or fig|6666666.1000126.peg.1930 or fig|6666666.1000126.peg.2998 or fig|6666666.1000126.peg.1270 or fig|6666666.1000126.peg.81 or fig|6666666.1000126.peg.477 | -
rxn12635_c0: aminopeptidase | H2O + Gly-Met ⇌ Glycine + L-Methionine | cytosol_0 | 3.4.13.18 | fig|6666666.1000126.peg.1930 or fig|6666666.1000126.peg.2998 or fig|6666666.1000126.peg.1310 or fig|6666666.1000126.peg.2645 or fig|6666666.1000126.peg.1270 or fig|6666666.1000126.peg.81 or fig|6666666.1000126.peg.477 | -
rxn12845_c0: Gly-Leu aminopeptidase | H2O + Gly-Leu ⇌ Glycine + L-Leucine | cytosol_0 | 3.4.11.2 | fig|6666666.1000126.peg.2645 or fig|6666666.1000126.peg.1310 or fig|6666666.1000126.peg.2998 or fig|6666666.1000126.peg.1930 or fig|6666666.1000126.peg.81 or fig|6666666.1000126.peg.1270 or fig|6666666.1000126.peg.477 | -
rxn03094_c0: Glycodeoxycholate amidohydrolase | H2O + Glycodeoxycholate ⇌ Glycine + Deoxycholate | cytosol_0 | 3.5.1.24 | fig|6666666.1000126.peg.1631 or fig|6666666.1000126.peg.1629 | -
rxn12645_c0: methionyl aminopeptidase | H2O + gly-asn-L ⇌ Glycine + L-Asparagine | cytosol_0 | - | fig|6666666.1000126.peg.1310 or fig|6666666.1000126.peg.2645 or fig|6666666.1000126.peg.1930 or fig|6666666.1000126.peg.2998 or fig|6666666.1000126.peg.1270 or fig|6666666.1000126.peg.81 or fig|6666666.1000126.peg.477 | -
rxn03095_c0: Taurodeoxycholate amidohydrolase | H2O + Taurodeoxycholate ⇌ Taurine + Deoxycholate | cytosol_0 | 3.5.1.24 | fig|6666666.1000126.peg.1631 or fig|6666666.1000126.peg.1629 | -
rxn00859_c0: L-Histidinol:NAD+ oxidoreductase | H2O + 2 NAD + L-Histidinol ⇌ 2 NADH + 3 H+ + L-Histidine | cytosol_0 | 1.1.1.23 | fig|6666666.1000126.peg.704 | -
rxn09310_c0: thiazole phosphate synthesis | ATP + L-Tyrosine + L-Cysteine + 1-deoxy-D-xylulose5-phosphate → H2O + CO2 + PPi + AMP + L-Alanine + 2 H+ + 4-Methyl-5--2-phosphoethyl-thiazole + 4-Hydroxy-benzylalcohol | cytosol_0 | - | unknown genes and (fig|6666666.1000126.peg.1232 or fig|6666666.1000126.peg.238 or fig|6666666.1000126.peg.2215) | -
rxn12239_c0: 4-hydroxy-benzyl-alcohol dehydrogenase | 4-Hydroxy-benzylalcohol + NAD → H+ + NADH + p-Hydroxybenzaldehyde | cytosol_0 | - | unknown gene | -
rxn01816_c0: O-Succinyl-L-homoserine succinate-lyase (adding cysteine) | Succinate + H+ + Cystathionine ⇌ L-Cysteine + O-Succinyl-L-homoserine | cytosol_0 | 2.5.1.48 | fig|6666666.1000126.peg.1580 | -
rxn06062_c0: O-Acylcarnitine acylhydrolase | H2O + O-Acylcarnitine ⇌ Carboxylic + H+ + Carnitine | cytosol_0 | 3.1.1.28 | fig|6666666.1000126.peg.3301 | -
rxn05250_c0: FACOAL160(ISO) | ATP + CoA + fa6 → PPi + AMP + fa6coa | cytosol_0 | 6.2.1.3 | fig|6666666.1000126.peg.517 or fig|6666666.1000126.peg.2695 or fig|6666666.1000126.peg.1216 | -
rxn05456_c0: 14-methyl-pentadecanoyl-ACP:[acyl-carrier-protein] transferase | CoA + 2 H+ + 14-methyl-pentadecanoyl-ACP ⇌ fa6coa + ACP | cytosol_0 | 2.3.1.0 | fig|6666666.1000126.peg.1327 | -
rxn05457_c0: Acyl carrier protein acetyltransferase | CoA + Myristoyl-ACP ⇌ Myristoyl-CoA + ACP | cytosol_0 | - | fig|6666666.1000126.peg.1327 | -
rxn05459_c0: stearyl-ACP:[acyl-carrier-protein] transferase | CoA + H+ + Octodecanoyl-ACP ⇌ strcoa + ACP | cytosol_0 | 2.3.1.3 | fig|6666666.1000126.peg.1327 | -
rxn05453_c0: 13-methyl-tetra-decanoyl-ACP:[acyl-carrier-protein] transferase | CoA + 2 H+ + 13-methyl-tetra-decanoyl-ACP ⇌ fa3coa + ACP | cytosol_0 | 2.3.1.0 | fig|6666666.1000126.peg.1327 | -
rxn05358_c0: 2-methylbutanoyl-CoA:[acyl-carrier-protein] transferase | 2-Methylbutyryl-CoA + ACP ⇌ CoA + H+ + 2-methylbutyryl-ACP | cytosol_0 | 2.3.1.0 | fig|6666666.1000126.peg.1327 | -
rxn05359_c0: 4-methyl-3-oxo-hexanoyl-ACP:malonyl-[acyl-carrier-protein] C-acyltransferase (decarboxylating) | Malonyl-acyl-carrierprotein- + 2-methylbutyryl-ACP → CO2 + ACP + 4-methyl-3-oxo-hexanoyl-ACP | cytosol_0 | 2.3.1.0 | fig|6666666.1000126.peg.1328 and fig|6666666.1000126.peg.1330 | -
rxn05408_c0: 2-methylpropionyl-CoA:[acyl-carrier-protein] transferase | Isobutyryl-CoA + ACP ⇌ CoA + H+ + isobutyryl-ACP | cytosol_0 | 2.3.1.0 | fig|6666666.1000126.peg.1327 | -
rxn05409_c0: 2-methylpropionyl-ACP:malonyl-[acyl-carrier-protein] C-acyltransferase (decarboxylating) | Malonyl-acyl-carrierprotein- + isobutyryl-ACP → CO2 + ACP + 4-methyl-3-oxo-pentanoyl-ACP | cytosol_0 | 2.3.1.0 | fig|6666666.1000126.peg.1328 and fig|6666666.1000126.peg.1330 | -
rxn05452_c0: 14-methyl-hexa-decanoyl-ACP:[acyl-carrier-protein] transferase | CoA + 2 H+ + 14-methyl-hexa-decanoyl-ACP ⇌ fa12coa + ACP | cytosol_0 | 2.3.1.0 | fig|6666666.1000126.peg.1327 | -
rxn10215_c0: anteisoheptadecanoyl-1-acylglycerol-3-phosphate O-acyltransferase | fa12coa + 1-anteisoheptadecanoyl-sn-glycerol 3-phosphate → 1,2-dianteisoheptadecanoyl-sn-glycerol 3-phosphate + CoA + H+ | cytosol_0 | 2.3.1.51 | unknown gene | -
rxn10221_c0: anteisoheptadecanoyl-phosphatidate cytidylyltransferase | CTP + 1,2-dianteisoheptadecanoyl-sn-glycerol 3-phosphate ⇌ PPi + H+ + CDP-1,2-dianteisoheptadecanoylglycerol | cytosol_0 | 2.7.7.41 | fig|6666666.1000126.peg.581 | -
rxn10260_c0: anteisoheptadecanoyl-CDPdiacylglycerol:sn-glycerol-3-phosphate 3-phosphatidyltransferase | Glycerol-3-phosphate + CDP-1,2-dianteisoheptadecanoylglycerol ⇌ CMP + Dianteisoheptadecanoylphosphatidylglycerophosphate | cytosol_0 | 2.7.8.5 | fig|6666666.1000126.peg.622 | -
rxn10266_c0: anteisoheptadecanoyl-Phosphatidylglycerophosphate phosphohydrolase | H2O + Dianteisoheptadecanoylphosphatidylglycerophosphate → Phosphate + H+ + Dianteisoheptadecanoylphosphatidylglycerol | cytosol_0 | 3.1.3.27 | unknown gene | -
rxn10338_c0: anteisoheptadecanoyl-cardiolipin synthase | 2 Dianteisoheptadecanoylphosphatidylglycerol → Anteisoheptadecanoylcardiolipin (B. + Glycerol | cytosol_0 | - | unknown gene | -
rxn10227_c0: anteisoheptadecanoyl-CDPdiacylglycerol-serine O-phosphatidyltransferase | CDP-1,2-dianteisoheptadecanoylglycerol + L-Serine → Dianteisoheptadecanoylphosphatidylserine + CMP + 2 H+ | cytosol_0 | 2.7.8.8 | unknown gene | -
rxn10233_c0: anteisoheptadecanoyl-phosphatidylserine decarboxylase | 2 H+ + Dianteisoheptadecanoylphosphatidylserine → CO2 + Dianteisoheptadecanoylphosphatidylethanolamine | cytosol_0 | 4.1.1.65 | unknown gene | -
rxn10206_c0: anteisoheptadecanoyl-glycerol-3-phosphate O-acyltransferase | Glycerol-3-phosphate + fa12coa → 1-anteisoheptadecanoyl-sn-glycerol 3-phosphate + CoA | cytosol_0 | 2.3.1.15 | unknown gene | -
rxn05451_c0: 12-methyl-tetra-decanoyl-ACP:[acyl-carrier-protein] transferase | CoA + 2 H+ + 12-methyl-tetra-decanoyl-ACP ⇌ fa4coa + ACP | cytosol_0 | 2.3.1.0 | fig|6666666.1000126.peg.1327 | -
rxn05455_c0: 12-methyl-tridecanoyl-ACP:[acyl-carrier-protein] transferase | CoA + 2 H+ + 12-methyl-tridecanoyl-ACP ⇌ fa1coa + ACP | cytosol_0 | 2.3.1.0 | fig|6666666.1000126.peg.1327 | -
rxn05454_c0: 15-methyl-hexa-decanoyl-ACP:[acyl-carrier-protein] transferase | CoA + 2 H+ + 15-methyl-hexa-decanoyl-ACP ⇌ fa11coa + ACP | cytosol_0 | 2.3.1.0 | fig|6666666.1000126.peg.1327 | -
rxn10214_c0: isoheptadecanoyl-1-acylglycerol-3-phosphate O-acyltransferase | fa11coa + 1-isoheptadecanoyl-sn-glycerol 3-phosphate → H+ + CoA + 1,2-diisoheptadecanoyl-sn-glycerol 3-phosphate | cytosol_0 | 2.3.1.51 | unknown gene | -
rxn10220_c0: isoheptadecanoyl-phosphatidate cytidylyltransferase | CTP + 1,2-diisoheptadecanoyl-sn-glycerol 3-phosphate ⇌ PPi + H+ + CDP-1,2-diisoheptadecanoylglycerol | cytosol_0 | 2.7.7.41 | fig|6666666.1000126.peg.581 | -
rxn10259_c0: isoheptadecanoyl-CDPdiacylglycerol:sn-glycerol-3-phosphate 3-phosphatidyltransferase | Glycerol-3-phosphate + CDP-1,2-diisoheptadecanoylglycerol ⇌ CMP + Diisoheptadecanoylphosphatidylglycerophosphate | cytosol_0 | 2.7.8.5 | fig|6666666.1000126.peg.622 | -
rxn10265_c0: isoheptadecanoyl-Phosphatidylglycerophosphate phosphohydrolase | H2O + Diisoheptadecanoylphosphatidylglycerophosphate → Diisoheptadecanoylphosphatidylglycerol + Phosphate + H+ | cytosol_0 | 3.1.3.27 | unknown gene | -
rxn10337_c0: isoheptadecanoyl-cardiolipin synthase | 2 Diisoheptadecanoylphosphatidylglycerol → Isoheptadecanoylcardiolipin (B. + Glycerol | cytosol_0 | - | unknown gene | -
rxn10226_c0: isoheptadecanoyl-CDPdiacylglycerol-serine O-phosphatidyltransferase | CDP-1,2-diisoheptadecanoylglycerol + L-Serine → Diisoheptadecanoylphosphatidylserine + CMP + 2 H+ | cytosol_0 | 2.7.8.8 | unknown gene | -
rxn10232_c0: isoheptadecanoyl-phosphatidylserine decarboxylase | Diisoheptadecanoylphosphatidylserine + 2 H+ → Diisoheptadecanoylphosphatidylethanolamine + CO2 | cytosol_0 | 4.1.1.65 | unknown gene | -
rxn10205_c0: isoheptadecanoyl-glycerol-3-phosphate O-acyltransferase | fa11coa + Glycerol-3-phosphate → CoA + 1-isoheptadecanoyl-sn-glycerol 3-phosphate | cytosol_0 | 2.3.1.15 | unknown gene | -
rxn05383_c0: 3-methylbutanoyl-CoA:[acyl-carrier-protein] transferase | Isovaleryl-CoA + ACP ⇌ CoA + H+ + isovaleryl-ACP | cytosol_0 | 2.3.1.0 | fig|6666666.1000126.peg.1327 | -
rxn05384_c0: 3-methylbutanoyl-ACP:malonyl-[acyl-carrier-protein] C-acyltransferase (decarboxylating) | Malonyl-acyl-carrierprotein- + isovaleryl-ACP → CO2 + ACP + 5-methyl-3-oxo-hexanoyl-ACP | cytosol_0 | 2.3.1.0 | fig|6666666.1000126.peg.1330 and fig|6666666.1000126.peg.1328 | -
rxn09436_c0: fatty-acyl-ACP synthase (n-C14:0ACP), mitochondrial | 2 NADP + ACP + CO2 + Myristoyl-ACP + H2O → Dodecanoyl-ACP + Malonyl-acyl-carrierprotein- + 2 NADPH + 2 H+ | cytosol_0 | - | unknown gene | -
rxn05392_c0: 7-methyl-octanoyl-ACP:malonyl-[acyl-carrier-protein] C-acyltransferase (decarboxylating) | Malonyl-acyl-carrierprotein- + 7-methyl-octanoyl-ACP → CO2 + ACP + 9-methyl-3-oxo-decanoyl-ACP | cytosol_0 | 2.3.1.0 | fig|6666666.1000126.peg.1330 and fig|6666666.1000126.peg.1328 | -
rxn05393_c0: 9-methyl-3-oxo-decanoyl-ACP:NADP+ oxidoreductase | NADPH + H+ + 9-methyl-3-oxo-decanoyl-ACP ⇌ NADP + 9-methyl-3-hydroxy-decanoyl-ACP | cytosol_0 | 1.1.1.0 | fig|6666666.1000126.peg.1988 | -
rxn05394_c0: 9-methyl-3-hydroxy-decanoyl-ACP hydro-lyase | 9-methyl-3-hydroxy-decanoyl-ACP → H2O + 9-methyl-trans-dec-2-enoyl-ACP | cytosol_0 | 4.2.1.0 | unknown gene | -
rxn05441_c0: 9-methyl-trans-dec-2-enoyl-ACP:NAD+ oxidoreductase (A-specific) | NADH + H+ + 9-methyl-trans-dec-2-enoyl-ACP → NAD + 9-methyl-decanoyl-ACP | cytosol_0 | 1.3.1.0 | fig|6666666.1000126.peg.783 | -
rxn05396_c0: 9-methyl-decanoyl-ACP:malonyl-[acyl-carrier-protein] C-acyltransferase (decarboxylating) | Malonyl-acyl-carrierprotein- + 9-methyl-decanoyl-ACP → CO2 + ACP + 11-methyl-3-oxo-dodecanoyl-ACP | cytosol_0 | 2.3.1.0 | fig|6666666.1000126.peg.1330 and fig|6666666.1000126.peg.1328 | -
rxn05397_c0: 11-methyl-3-oxo-dodecanoyl-ACP:NADP+ oxidoreductase | NADPH + H+ + 11-methyl-3-oxo-dodecanoyl-ACP ⇌ NADP + 11-methyl-3-hydroxy-dodecanoyl-ACP | cytosol_0 | 1.1.1.0 | fig|6666666.1000126.peg.1988 | -
rxn05398_c0: 11-methyl-3-hydroxy-dodecanoyl-ACP hydro-lyase | 11-methyl-3-hydroxy-dodecanoyl-ACP → H2O + 11-methyl-trans-dodec-2-enoyl-ACP | cytosol_0 | 4.2.1.0 | unknown gene | -
rxn05442_c0: 11-methyl-trans-dodec-2-enoyl-ACP:NAD+ oxidoreductase (A-specific) | NADH + H+ + 11-methyl-trans-dodec-2-enoyl-ACP → NAD + 11-methyl-dodecanoyl-ACP | cytosol_0 | 1.3.1.0 | fig|6666666.1000126.peg.783 | -
rxn05400_c0: 11-methyl-dodecanoyl-ACP:malonyl-[acyl-carrier-protein] C-acyltransferase (decarboxylating) | Malonyl-acyl-carrierprotein- + 11-methyl-dodecanoyl-ACP → CO2 + ACP + 13-methyl-3-oxo-tetra-decanoyl-ACP | cytosol_0 | 2.3.1.0 | fig|6666666.1000126.peg.1328 and fig|6666666.1000126.peg.1330 | -
rxn05401_c0: 13-methyl-3-oxo-tetra-decanoyl-ACP:NADP+ oxidoreductase | NADPH + H+ + 13-methyl-3-oxo-tetra-decanoyl-ACP ⇌ NADP + 13-methyl-3-hydroxy-tetra-decanoyl-ACP | cytosol_0 | 1.1.1.0 | fig|6666666.1000126.peg.1988 | -
rxn05402_c0: 13-methyl-3-hydroxy-tetra-decanoyl-ACP hydro-lyase | 13-methyl-3-hydroxy-tetra-decanoyl-ACP → 13-methyl-trans-tetra-dec-2-enoyl-ACP + H2O | cytosol_0 | 4.2.1.0 | unknown gene | -
rxn05443_c0: 13-methyl-trans-tetra-dec-2-enoyl-ACP:NAD+ oxidoreductase (A-specific) | NADH + H+ + 13-methyl-trans-tetra-dec-2-enoyl-ACP → NAD + 13-methyl-tetra-decanoyl-ACP | cytosol_0 | 1.3.1.0 | fig|6666666.1000126.peg.783 | -
rxn05404_c0: 13-methyl-tetra-decanoyl-ACP:malonyl-[acyl-carrier-protein] C-acyltransferase (decarboxylating) | Malonyl-acyl-carrierprotein- + 13-methyl-tetra-decanoyl-ACP → CO2 + ACP + 15-methyl-3-oxo-hexa-decanoyl-ACP | cytosol_0 | 2.3.1.0 | fig|6666666.1000126.peg.1330 and fig|6666666.1000126.peg.1328 | -
rxn05405_c0: 15-methyl-3-oxo-hexa-decanoyl-ACP:NADP+ oxidoreductase | NADPH + H+ + 15-methyl-3-oxo-hexa-decanoyl-ACP ⇌ NADP + 15-methyl-3-hydroxy-hexa-decanoyl-ACP | cytosol_0 | 1.1.1.0 | fig|6666666.1000126.peg.1988 | -
rxn05406_c0: 15-methyl-3-hydroxy-hexa-decanoyl-ACP hydro-lyase | 15-methyl-3-hydroxy-hexa-decanoyl-ACP → 15-methyl-trans-hexa-dec-2-enoyl-ACP + H2O | cytosol_0 | 4.2.1.0 | unknown gene | -
rxn05444_c0: 15-methyl-trans-hexa-dec-2-enoyl-ACP:NAD+ oxidoreductase (A-specific) | NADH + H+ + 15-methyl-trans-hexa-dec-2-enoyl-ACP → NAD + 15-methyl-hexa-decanoyl-ACP | cytosol_0 | 1.3.1.0 | fig|6666666.1000126.peg.783 | -
rxn05367_c0: 6-methyl-octanoyl-ACP:malonyl-[acyl-carrier-protein] C-acyltransferase (decarboxylating) | Malonyl-acyl-carrierprotein- + 6-methyl-octanoyl-ACP → CO2 + ACP + 8-methyl-3-oxo-decanoyl-ACP | cytosol_0 | 2.3.1.0 | fig|6666666.1000126.peg.1328 and fig|6666666.1000126.peg.1330 | -
rxn05368_c0: 8-methyl-3-oxo-decanoyl-ACP:NADP+ oxidoreductase | NADPH + H+ + 8-methyl-3-oxo-decanoyl-ACP ⇌ NADP + 8-methyl-3-hydroxy-decanoyl-ACP | cytosol_0 | 1.1.1.0 | fig|6666666.1000126.peg.1988 | -
rxn05369_c0: 8-methyl-3-hydroxy-decanoyl-ACP hydro-lyase | 8-methyl-3-hydroxy-decanoyl-ACP → H2O + 8-methyl-trans-dec-2-enoyl-ACP | cytosol_0 | 4.2.1.0 | unknown gene | -
rxn05435_c0: 8-methyl-trans-dec-2-enoyl-ACP:NAD+ oxidoreductase (A-specific) | NADH + H+ + 8-methyl-trans-dec-2-enoyl-ACP → NAD + 8-methyl-decanoyl-ACP | cytosol_0 | 1.3.1.0 | fig|6666666.1000126.peg.783 | -
rxn05371_c0: 8-methyl-decanoyl-ACP:malonyl-[acyl-carrier-protein] C-acyltransferase (decarboxylating) | Malonyl-acyl-carrierprotein- + 8-methyl-decanoyl-ACP → CO2 + ACP + 10-methyl-3-oxo-dodecanoyl-ACP | cytosol_0 | 2.3.1.0 | fig|6666666.1000126.peg.1330 and fig|6666666.1000126.peg.1328 | -
rxn05372_c0: 10-methyl-3-oxo-dodecanoyl-ACP:NADP+ oxidoreductase | NADPH + H+ + 10-methyl-3-oxo-dodecanoyl-ACP ⇌ NADP + 10-methyl-3-hydroxy-dodecanoyl-ACP | cytosol_0 | 1.1.1.0 | fig|6666666.1000126.peg.1988 | -
rxn05373_c0: 10-methyl-3-hydroxy-dodecanoyl-ACP hydro-lyase | 10-methyl-3-hydroxy-dodecanoyl-ACP → H2O + 10-methyl-trans-dodec-2-enoyl-ACP | cytosol_0 | 4.2.1.0 | unknown gene | -
rxn05436_c0: 10-methyl-trans-dodec-2-enoyl-ACP:NAD+ oxidoreductase (A-specific) | NADH + H+ + 10-methyl-trans-dodec-2-enoyl-ACP → NAD + 10-methyl-dodecanoyl-ACP | cytosol_0 | 1.3.1.0 | fig|6666666.1000126.peg.783 | -
rxn05375_c0: 10-methyl-dodecanoyl-ACP:malonyl-[acyl-carrier-protein] C-acyltransferase (decarboxylating) | Malonyl-acyl-carrierprotein- + 10-methyl-dodecanoyl-ACP → CO2 + ACP + 12-methyl-3-oxo-tetra-decanoyl-ACP | cytosol_0 | 2.3.1.0 | fig|6666666.1000126.peg.1330 and fig|6666666.1000126.peg.1328 | -
rxn05376_c0: 12-methyl-3-oxo-tetra-decanoyl-ACP:NADP+ oxidoreductase | NADPH + H+ + 12-methyl-3-oxo-tetra-decanoyl-ACP ⇌ NADP + 12-methyl-3-hydroxy-tetra-decanoyl-ACP | cytosol_0 | 1.1.1.0 | fig|6666666.1000126.peg.1988 | -
rxn05377_c0: 12-methyl-3-hydroxy-tetra-decanoyl-ACP hydro-lyase | 12-methyl-3-hydroxy-tetra-decanoyl-ACP → 12-methyl-trans-tetra-dec-2-enoyl-ACP + H2O | cytosol_0 | 4.2.1.0 | unknown gene | -
rxn05437_c0: 12-methyl-trans-tetra-dec-2-enoyl-ACP:NAD+ oxidoreductase (A-specific) | NADH + H+ + 12-methyl-trans-tetra-dec-2-enoyl-ACP → NAD + 12-methyl-tetra-decanoyl-ACP | cytosol_0 | 1.3.1.0 | fig|6666666.1000126.peg.783 | -
rxn05379_c0: 12-methyl-tetra-decanoyl-ACP:malonyl-[acyl-carrier-protein] C-acyltransferase (decarboxylating) | Malonyl-acyl-carrierprotein- + 12-methyl-tetra-decanoyl-ACP → CO2 + ACP + 14-methyl-3-oxo-hexa-decanoyl-ACP | cytosol_0 | 2.3.1.0 | fig|6666666.1000126.peg.1330 and fig|6666666.1000126.peg.1328 | -
rxn05380_c0: 14-methyl-3-oxo-hexa-decanoyl-ACP:NADP+ oxidoreductase | NADPH + H+ + 14-methyl-3-oxo-hexa-decanoyl-ACP ⇌ NADP + 14-methyl-3-hydroxy-hexa-decanoyl-ACP | cytosol_0 | 1.1.1.0 | fig|6666666.1000126.peg.1988 | -
rxn05381_c0: 14-methyl-3-hydroxy-hexa-decanoyl-ACP hydro-lyase | 14-methyl-3-hydroxy-hexa-decanoyl-ACP → H2O + 14-methyl-trans-hexa-dec-2-enoyl-ACP | cytosol_0 | 4.2.1.0 | unknown gene | -
rxn05438_c0: 14-methyl-trans-hexa-dec-2-enoyl-ACP:NAD+ oxidoreductase (A-specific) | NADH + H+ + 14-methyl-trans-hexa-dec-2-enoyl-ACP → NAD + 14-methyl-hexa-decanoyl-ACP | cytosol_0 | 1.3.1.0 | fig|6666666.1000126.peg.783 | -
rxn05413_c0: 4-methyl-pentanoyl-ACP:malonyl-[acyl-carrier-protein] C-acyltransferase (decarboxylating) | Malonyl-acyl-carrierprotein- + 4-methyl-pentanoyl-ACP → CO2 + ACP + 6-methyl-3-oxo-heptanoyl-ACP | cytosol_0 | 2.3.1.0 | fig|6666666.1000126.peg.1330 and fig|6666666.1000126.peg.1328 | -
rxn05414_c0: 6-methyl-3-oxo-heptanoyl-ACP:NADP+ oxidoreductase | NADPH + H+ + 6-methyl-3-oxo-heptanoyl-ACP ⇌ NADP + 6-methyl-3-hydroxy-heptanoyl-ACP | cytosol_0 | 1.1.1.0 | fig|6666666.1000126.peg.1988 | -
rxn05417_c0: 6-methyl-heptanoyl-ACP:malonyl-[acyl-carrier-protein] C-acyltransferase (decarboxylating) | Malonyl-acyl-carrierprotein- + 6-methyl-heptanoyl-ACP → CO2 + ACP + 8-methyl-3-oxo-nonanoyl-ACP | cytosol_0 | 2.3.1.0 | fig|6666666.1000126.peg.1330 and fig|6666666.1000126.peg.1328 | -
rxn05418_c0: 8-methyl-3-oxo-nonanoyl-ACP:NADP+ oxidoreductase | NADPH + H+ + 8-methyl-3-oxo-nonanoyl-ACP ⇌ NADP + 8-methyl-3-hydroxy-nonanoyl-ACP | cytosol_0 | 1.1.1.0 | fig|6666666.1000126.peg.1988 | -
rxn05429_c0: 12-methyl-tridecanoyl-ACP:malonyl-[acyl-carrier-protein] C-acyltransferase (decarboxylating) | Malonyl-acyl-carrierprotein- + 12-methyl-tridecanoyl-ACP → CO2 + ACP + 14-methyl-3-oxo-pentadecanoyl-ACP | cytosol_0 | 2.3.1.0 | fig|6666666.1000126.peg.1330 and fig|6666666.1000126.peg.1328 | -
rxn05430_c0: 14-methyl-3-oxo-pentadecanoyl-ACP:NADP+ oxidoreductase | NADPH + H+ + 14-methyl-3-oxo-pentadecanoyl-ACP ⇌ NADP + 14-methyl-3-hydroxy-pentadecanoyl-ACP | cytosol_0 | 1.1.1.0 | fig|6666666.1000126.peg.1988 | -
rxn05388_c0: 5-methyl-hexanoyl-ACP:malonyl-[acyl-carrier-protein] C-acyltransferase (decarboxylating) | Malonyl-acyl-carrierprotein- + 5-methyl-hexanoyl-ACP → CO2 + ACP + 7-methyl-3-oxo-octanoyl-ACP | cytosol_0 | 2.3.1.0 | fig|6666666.1000126.peg.1328 and fig|6666666.1000126.peg.1330 | -